# Biosynthesis of secondary metabolites - Burkholderia pyrrocinia (part 1 of 3)
KEGG pathway bpyr01110
Organism: Burkholderia pyrrocinia (Prokaryotes > Bacteria > Betaproteobacteria > Burkholderia)
Projected from a reference pathway through KEGG orthologs, so not all of it need apply to this organism.
Class: Pathway map

Valine/isoleucine biosynthesis, pyruvate => valine / 2-oxobutanoate => isoleucine (module M00019, complete in this genome)
1) Pyruvate <=> (S)-2-Acetolactate. (S)-2-Acetolactate + CO2 <=> 2 Pyruvate (R00226, EC 2.2.1.6). Catalysed by acetolactate synthase I/II/III large subunit: ABD05_01355, ABD05_06720, ABD05_17695, ABD05_26425, ABD05_33450; acetolactate synthase I/III small subunit: ABD05_01350.
2) (S)-2-Acetolactate <=> 3-Hydroxy-3-methyl-2-oxobutanoic acid (R05071, EC 1.1.1.86). Catalysed by ketol-acid reductoisomerase: ABD05_01345.
3) 3-Hydroxy-3-methyl-2-oxobutanoic acid <=> (R)-2,3-Dihydroxy-3-methylbutanoate. (R)-2,3-Dihydroxy-3-methylbutanoate + NADP+ <=> 3-Hydroxy-3-methyl-2-oxobutanoic acid + NADPH + H+ (R04440, EC 1.1.1.86). Catalysed by ketol-acid reductoisomerase: ABD05_01345.
Alternative to steps 2-3: (S)-2-Acetolactate => (R)-2,3-Dihydroxy-3-methylbutanoate. (R)-2,3-Dihydroxy-3-methylbutanoate + NADP+ <=> (S)-2-Acetolactate + NADPH + H+ (R04439, EC 1.1.1.86). Catalysed by ketol-acid reductoisomerase: ABD05_01345.
4) (R)-2,3-Dihydroxy-3-methylbutanoate <=> 3-Methyl-2-oxobutanoic acid. (R)-2,3-Dihydroxy-3-methylbutanoate <=> 3-Methyl-2-oxobutanoic acid + H2O (R04441, EC 4.2.1.9). Catalysed by dihydroxy-acid dehydratase: ABD05_02360, ABD05_29845.
5) 3-Methyl-2-oxobutanoic acid <=> L-Valine. L-Valine + 2-Oxoglutarate <=> 3-Methyl-2-oxobutanoic acid + L-Glutamate (R01214, EC 2.6.1.42). Catalysed by branched-chain amino acid aminotransferase: ABD05_03205.
6) New starting compound: 2-Oxobutanoate <=> (S)-2-Aceto-2-hydroxybutanoate. Pyruvate + 2-Oxobutanoate <=> (S)-2-Aceto-2-hydroxybutanoate + CO2 (R08648, EC 2.2.1.6). Catalysed by acetolactate synthase I/II/III large subunit: ABD05_01355, ABD05_06720, ABD05_17695, ABD05_26425, ABD05_33450; acetolactate synthase I/III small subunit: ABD05_01350.
7) (S)-2-Aceto-2-hydroxybutanoate <=> (R)-3-Hydroxy-3-methyl-2-oxopentanoate (R05069, EC 1.1.1.86). Catalysed by ketol-acid reductoisomerase: ABD05_01345.
8) (R)-3-Hydroxy-3-methyl-2-oxopentanoate <=> (R)-2,3-Dihydroxy-3-methylpentanoate. (R)-2,3-Dihydroxy-3-methylpentanoate + NADP+ <=> (R)-3-Hydroxy-3-methyl-2-oxopentanoate + NADPH + H+ (R05068, EC 1.1.1.86). Catalysed by ketol-acid reductoisomerase: ABD05_01345.
9) (R)-2,3-Dihydroxy-3-methylpentanoate <=> (S)-3-Methyl-2-oxopentanoic acid. (R)-2,3-Dihydroxy-3-methylpentanoate <=> (S)-3-Methyl-2-oxopentanoic acid + H2O (R05070, EC 4.2.1.9). Catalysed by dihydroxy-acid dehydratase: ABD05_02360, ABD05_29845.
10) (S)-3-Methyl-2-oxopentanoic acid <=> L-Isoleucine. L-Isoleucine + 2-Oxoglutarate <=> (S)-3-Methyl-2-oxopentanoic acid + L-Glutamate (R02199, EC 2.6.1.42). Catalysed by branched-chain amino acid aminotransferase: ABD05_03205.

Histidine biosynthesis, PRPP => histidine (module M00026, complete in this genome)
1) 5-Phospho-alpha-D-ribose 1-diphosphate <=> 1-(5-Phospho-D-ribosyl)-ATP. 1-(5-Phospho-D-ribosyl)-ATP + Diphosphate <=> ATP + 5-Phospho-alpha-D-ribose 1-diphosphate (R01071, EC 2.4.2.17). Catalysed by ATP phosphoribosyltransferase: hisG (ABD05_07780); ATP phosphoribosyltransferase regulatory subunit: hisZ (ABD05_15190).
2) 1-(5-Phospho-D-ribosyl)-ATP <=> Phosphoribosyl-AMP. 1-(5-Phospho-D-ribosyl)-ATP + H2O <=> Phosphoribosyl-AMP + Diphosphate (R04035, EC 3.6.1.31). Catalysed by phosphoribosyl-ATP pyrophosphohydrolase: ABD05_07825.
3) Phosphoribosyl-AMP <=> 5-(5-Phospho-D-ribosylaminoformimino)-1-(5-phosphoribosyl)-imidazole-4-carboxamide. Phosphoribosyl-AMP + H2O <=> 5-(5-Phospho-D-ribosylaminoformimino)-1-(5-phosphoribosyl)-imidazole-4-carboxamide (R04037, EC 3.5.4.19). Catalysed by phosphoribosyl-AMP cyclohydrolase: ABD05_07820.
4) 5-(5-Phospho-D-ribosylaminoformimino)-1-(5-phosphoribosyl)-imidazole-4-carboxamide <=> N-(5'-Phospho-D-1'-ribulosylformimino)-5-amino-1-(5''-phospho-D-ribosyl)-4-imidazolecarboxamide (R04640, EC 5.3.1.16). Catalysed by phosphoribosylformimino-5-aminoimidazole carboxamide ribotide isomerase: ABD05_07810.
5) N-(5'-Phospho-D-1'-ribulosylformimino)-5-amino-1-(5''-phospho-D-ribosyl)-4-imidazolecarboxamide <=> D-erythro-1-(Imidazol-4-yl)glycerol 3-phosphate. N-(5'-Phospho-D-1'-ribulosylformimino)-5-amino-1-(5''-phospho-D-ribosyl)-4-imidazolecarboxamide + L-Glutamine <=> D-erythro-1-(Imidazol-4-yl)glycerol 3-phosphate + 1-(5'-Phosphoribosyl)-5-amino-4-imidazolecarboxamide + L-Glutamate (R04558, EC 4.3.2.10). Catalysed by imidazole glycerol-phosphate synthase subunit HisF: ABD05_07815; imidazole glycerol-phosphate synthase subunit HisH: hisH (ABD05_07805).
6) D-erythro-1-(Imidazol-4-yl)glycerol 3-phosphate <=> 3-(Imidazol-4-yl)-2-oxopropyl phosphate. D-erythro-1-(Imidazol-4-yl)glycerol 3-phosphate <=> 3-(Imidazol-4-yl)-2-oxopropyl phosphate + H2O (R03457, EC 4.2.1.19). Catalysed by imidazoleglycerol-phosphate dehydratase: ABD05_07795.
7) 3-(Imidazol-4-yl)-2-oxopropyl phosphate <=> L-Histidinol phosphate. L-Histidinol phosphate + 2-Oxoglutarate <=> 3-(Imidazol-4-yl)-2-oxopropyl phosphate + L-Glutamate (R03243, EC 2.6.1.9). Catalysed by histidinol-phosphate aminotransferase: ABD05_04065, ABD05_07790, ABD05_33850.
8) L-Histidinol phosphate <=> L-Histidinol. L-Histidinol phosphate + H2O <=> L-Histidinol + Orthophosphate (R03013, EC 3.1.3.15). Catalysed by histidinol-phosphatase: ABD05_09360.
9) L-Histidinol <=> L-Histidinal. L-Histidinol + NAD+ <=> L-Histidinal + NADH + H+ (R03012, EC 1.1.1.23). Catalysed by histidinol dehydrogenase: ABD05_07785.
10) L-Histidinal <=> L-Histidine. L-Histidinal + H2O + NAD+ <=> L-Histidine + NADH + H+ (R01163, EC 1.1.1.23). Catalysed by histidinol dehydrogenase: ABD05_07785.

Heme biosynthesis, plants and bacteria, glutamate => heme (module M00121, complete in this genome)
1) L-Glutamate <=> L-Glutamyl-tRNA(Glu). tRNA(Glu) + L-Glutamate + ATP <=> L-Glutamyl-tRNA(Glu) + Diphosphate + AMP (R05578, EC 6.1.1.17). Catalysed by glutamyl-tRNA synthetase: ABD05_00215.
2) L-Glutamyl-tRNA(Glu) <=> (S)-4-Amino-5-oxopentanoate. L-Glutamyl-tRNA(Glu) + NADPH + H+ <=> (S)-4-Amino-5-oxopentanoate + tRNA(Glu) + NADP+ (R04109, EC 1.2.1.70). Catalysed by glutamyl-tRNA reductase: ABD05_08135.
3) (S)-4-Amino-5-oxopentanoate <=> 5-Aminolevulinate. 5-Aminolevulinate <=> (S)-4-Amino-5-oxopentanoate (R02272, EC 5.4.3.8). Catalysed by glutamate-1-semialdehyde 2,1-aminomutase: ABD05_10370, ABD05_21735.
4) 5-Aminolevulinate <=> Porphobilinogen. 2 5-Aminolevulinate <=> Porphobilinogen + 2 H2O (R00036, EC 4.2.1.24). Catalysed by porphobilinogen synthase: ABD05_07550.
5) Porphobilinogen <=> Hydroxymethylbilane. 4 Porphobilinogen + H2O <=> Hydroxymethylbilane + 4 Ammonia (R00084, EC 2.5.1.61). Catalysed by hydroxymethylbilane synthase: ABD05_02145.
6) Hydroxymethylbilane <=> Uroporphyrinogen III. Hydroxymethylbilane <=> Uroporphyrinogen III + H2O (R03165, EC 4.2.1.75). Catalysed by uroporphyrinogen III methyltransferase / synthase: ABD05_02140.
7) Uroporphyrinogen III <=> Coproporphyrinogen III. Uroporphyrinogen III <=> Coproporphyrinogen III + 4 CO2 (R03197, EC 4.1.1.37). Catalysed by uroporphyrinogen decarboxylase: ABD05_06575.
8) Coproporphyrinogen III <=> Protoporphyrinogen IX. Coproporphyrinogen III + Oxygen <=> Protoporphyrinogen IX + 2 CO2 + 2 H2O (R03220, EC 1.3.3.3). Catalysed by coproporphyrinogen III oxidase: ABD05_01515. Alternatively: Coproporphyrinogen III + 2 S-Adenosyl-L-methionine <=> Protoporphyrinogen IX + 2 CO2 + 2 L-Methionine + 2 5'-Deoxyadenosine (R06895, EC 1.3.98.3). Catalysed by oxygen-independent coproporphyrinogen III oxidase: ABD05_10190.
9) Protoporphyrinogen IX => Protoporphyrin. Protoporphyrinogen IX + 3 Acceptor <=> Protoporphyrin + 3 Reduced acceptor (R12605, EC 1.3.99.-). Catalysed by protoporphyrinogen IX oxidase: ABD05_08860, ABD05_22635.
10) Protoporphyrin <=> Heme. Protoporphyrin + Fe2+ <=> Heme + 2 H+ (R00310, EC 4.98.1.1). Catalysed by protoporphyrin/coproporphyrin ferrochelatase: ABD05_09305.

Riboflavin biosynthesis, plants and bacteria, GTP => riboflavin/FMN/FAD (module M00125, complete in this genome)
1) GTP <=> 2,5-Diamino-6-(5-phospho-D-ribosylamino)pyrimidin-4(3H)-one. GTP + 4 H2O <=> Formate + 2,5-Diamino-6-(5-phospho-D-ribosylamino)pyrimidin-4(3H)-one + 2 Orthophosphate (R00425, EC 3.5.4.25). Catalysed by GTP cyclohydrolase II: ABD05_26125; 3,4-dihydroxy 2-butanone 4-phosphate synthase / GTP cyclohydrolase II: ABD05_10340, ABD05_28540.
2) 2,5-Diamino-6-(5-phospho-D-ribosylamino)pyrimidin-4(3H)-one <=> 5-Amino-6-(5'-phosphoribosylamino)uracil. 2,5-Diamino-6-(5-phospho-D-ribosylamino)pyrimidin-4(3H)-one + H2O <=> 5-Amino-6-(5'-phosphoribosylamino)uracil + Ammonia (R03459, EC 3.5.4.26). Catalysed by diaminohydroxyphosphoribosylaminopyrimidine deaminase / 5-amino-6-(5-phosphoribosylamino)uracil reductase: ABD05_10365.
3) 5-Amino-6-(5'-phosphoribosylamino)uracil <=> 5-Amino-6-(5'-phospho-D-ribitylamino)uracil. 5-Amino-6-(5'-phospho-D-ribitylamino)uracil + NADP+ <=> 5-Amino-6-(5'-phosphoribosylamino)uracil + NADPH + H+ (R03458, EC 1.1.1.193). Catalysed by diaminohydroxyphosphoribosylaminopyrimidine deaminase / 5-amino-6-(5-phosphoribosylamino)uracil reductase: ABD05_10365.
4) 5-Amino-6-(5'-phospho-D-ribitylamino)uracil <=> 5-Amino-6-(1-D-ribitylamino)uracil. 5-Amino-6-(5'-phospho-D-ribitylamino)uracil + H2O <=> 5-Amino-6-(1-D-ribitylamino)uracil + Orthophosphate (R07280, EC 3.1.3.104). Catalysed by FMN hydrolase / 5-amino-6-(5-phospho-D-ribitylamino)uracil phosphatase: ABD05_18840.
5) New starting compound: D-Ribulose 5-phosphate <=> L-3,4-Dihydroxybutan-2-one 4-phosphate. D-Ribulose 5-phosphate <=> L-3,4-Dihydroxybutan-2-one 4-phosphate + Formate (R07281, EC 4.1.99.12). Catalysed by 3,4-dihydroxy 2-butanone 4-phosphate synthase: ABD05_03470; 3,4-dihydroxy 2-butanone 4-phosphate synthase / GTP cyclohydrolase II: ABD05_10340, ABD05_28540.
6) 5-Amino-6-(1-D-ribitylamino)uracil + L-3,4-Dihydroxybutan-2-one 4-phosphate <=> 6,7-Dimethyl-8-(D-ribityl)lumazine. 5-Amino-6-(1-D-ribitylamino)uracil + L-3,4-Dihydroxybutan-2-one 4-phosphate <=> 6,7-Dimethyl-8-(D-ribityl)lumazine + 2 H2O + Orthophosphate (R04457, EC 2.5.1.78). Catalysed by 6,7-dimethyl-8-ribityllumazine synthase: ABD05_10335, ABD05_28085.
7) 6,7-Dimethyl-8-(D-ribityl)lumazine <=> Riboflavin. 2 6,7-Dimethyl-8-(D-ribityl)lumazine <=> Riboflavin + 5-Amino-6-(1-D-ribitylamino)uracil (R00066, EC 2.5.1.9). Catalysed by riboflavin synthase: ABD05_10360, ABD05_17640.
8) Riboflavin <=> FMN. ATP + Riboflavin <=> ADP + FMN (R00549, EC 2.7.1.26). Catalysed by riboflavin kinase / FMN adenylyltransferase: ABD05_02605.
9) FMN <=> FAD. ATP + FMN <=> Diphosphate + FAD (R00161, EC 2.7.7.2). Catalysed by riboflavin kinase / FMN adenylyltransferase: ABD05_02605.

Ubiquinone biosynthesis, prokaryotes, chorismate (+ polyprenyl-PP) => ubiquinol (module M00117, complete in this genome)
1) Chorismate <=> 4-Hydroxybenzoate. 4-Hydroxybenzoate + Pyruvate <=> Chorismate (R01302, EC 4.1.3.40). Catalysed by chorismate lyase: ABD05_01760; chorismate lyase / 3-hydroxybenzoate synthase: ABD05_03820.
2) 4-Hydroxybenzoate + all-trans-Polyprenyl diphosphate <=> 4-Hydroxy-3-polyprenylbenzoate. all-trans-Polyprenyl diphosphate + 4-Hydroxybenzoate <=> 4-Hydroxy-3-polyprenylbenzoate + Diphosphate (R05000, EC 2.5.1.39). Catalysed by 4-hydroxybenzoate polyprenyltransferase: ABD05_09220.
3) 4-Hydroxy-3-polyprenylbenzoate <=> 2-Polyprenylphenol. 2-Polyprenylphenol + CO2 <=> 4-Hydroxy-3-polyprenylbenzoate (R04985, EC 4.1.1.98). Catalysed by 4-hydroxy-3-polyprenylbenzoate decarboxylase: ABD05_10315; flavin prenyltransferase: ABD05_08115.
4) 2-Polyprenylphenol <=> 2-Polyprenyl-6-hydroxyphenol. 2-Polyprenylphenol + NADPH + H+ + Oxygen <=> 2-Polyprenyl-6-hydroxyphenol + NADP+ + H2O (R08768, EC 1.14.13.240). Catalysed by 2-polyprenylphenol 6-hydroxylase: ABD05_08200.
5) 2-Polyprenyl-6-hydroxyphenol <=> 2-Polyprenyl-6-methoxyphenol. 2-Polyprenyl-6-hydroxyphenol + S-Adenosyl-L-methionine <=> 2-Polyprenyl-6-methoxyphenol + S-Adenosyl-L-homocysteine (R08769, EC 2.1.1.222). Catalysed by 2-polyprenyl-6-hydroxyphenyl methylase / 3-demethylubiquinone-9 3-methyltransferase: ABD05_10800.
6) 2-Polyprenyl-6-methoxyphenol <=> 2-Methoxy-6-all-trans-polyprenyl-1,4-benzoquinol. 2-Polyprenyl-6-methoxyphenol + Oxygen <=> 2-Methoxy-6-all-trans-polyprenyl-1,4-benzoquinol + H2O (R12658, EC 1.14.13.-). Catalysed by 2-octaprenyl-6-methoxyphenol hydroxylase: ABD05_09045.
7) 2-Methoxy-6-all-trans-polyprenyl-1,4-benzoquinol <=> 5-Methoxy-2-methyl-3-(all-trans-polyprenyl)benzene-1,4-diol. S-Adenosyl-L-methionine + 2-Methoxy-6-all-trans-polyprenyl-1,4-benzoquinol <=> S-Adenosyl-L-homocysteine + 5-Methoxy-2-methyl-3-(all-trans-polyprenyl)benzene-1,4-diol (R09737, EC 2.1.1.201). Catalysed by demethylmenaquinone methyltransferase / 2-methoxy-6-polyprenyl-1,4-benzoquinol methylase: ABD05_03680.
8) 5-Methoxy-2-methyl-3-(all-trans-polyprenyl)benzene-1,4-diol <=> 3-Demethylubiquinol. 5-Methoxy-2-methyl-3-(all-trans-polyprenyl)benzene-1,4-diol + Reduced acceptor + Oxygen <=> 3-Demethylubiquinol + Acceptor + H2O (R12067, EC 1.14.99.60). Catalysed by 3-demethoxyubiquinol 3-hydroxylase: ABD05_08340.
9) 3-Demethylubiquinol <=> Ubiquinol. S-Adenosyl-L-methionine + 3-Demethylubiquinol <=> S-Adenosyl-L-homocysteine + Ubiquinol (R12657, EC 2.1.1.64). Catalysed by 2-polyprenyl-6-hydroxyphenyl methylase / 3-demethylubiquinone-9 3-methyltransferase: ABD05_10800.

Shikimate pathway, phosphoenolpyruvate + erythrose-4P => chorismate (module M00022, complete in this genome)
1) Phosphoenolpyruvate + D-Erythrose 4-phosphate <=> 2-Dehydro-3-deoxy-D-arabino-heptonate 7-phosphate. Phosphoenolpyruvate + D-Erythrose 4-phosphate + H2O <=> 2-Dehydro-3-deoxy-D-arabino-heptonate 7-phosphate + Orthophosphate (R01826, EC 2.5.1.54). Catalysed by 3-deoxy-7-phosphoheptulonate synthase: ABD05_09265, ABD05_14920, ABD05_21870, ABD05_24775.
2) 2-Dehydro-3-deoxy-D-arabino-heptonate 7-phosphate <=> 3-Dehydroquinate. 2-Dehydro-3-deoxy-D-arabino-heptonate 7-phosphate <=> 3-Dehydroquinate + Orthophosphate (R03083, EC 4.2.3.4). Catalysed by 3-dehydroquinate synthase: ABD05_07625.
3) 3-Dehydroquinate <=> 3-Dehydroshikimate. 3-Dehydroquinate <=> 3-Dehydroshikimate + H2O (R03084, EC 4.2.1.10). Catalysed by 3-dehydroquinate dehydratase II: ABD05_08620, ABD05_23045.
4) 3-Dehydroshikimate <=> Shikimate. Shikimate + NADP+ <=> 3-Dehydroshikimate + NADPH + H+ (R02413, EC 1.1.1.25). Catalysed by shikimate dehydrogenase: aroE (ABD05_08650), aroE (ABD05_33010).
5) Shikimate <=> Shikimate 3-phosphate. ATP + Shikimate <=> ADP + Shikimate 3-phosphate (R02412, EC 2.7.1.71). Catalysed by shikimate kinase: ABD05_07620, ABD05_24815.
6) Shikimate 3-phosphate <=> 5-O-(1-Carboxyvinyl)-3-phosphoshikimate. Phosphoenolpyruvate + Shikimate 3-phosphate <=> Orthophosphate + 5-O-(1-Carboxyvinyl)-3-phosphoshikimate (R03460, EC 2.5.1.19). Catalysed by 3-phosphoshikimate 1-carboxyvinyltransferase: ABD05_10835.
7) 5-O-(1-Carboxyvinyl)-3-phosphoshikimate <=> Chorismate. 5-O-(1-Carboxyvinyl)-3-phosphoshikimate <=> Chorismate + Orthophosphate (R01714, EC 4.2.3.5). Catalysed by chorismate synthase: ABD05_13110.

Tryptophan biosynthesis, chorismate => tryptophan (module M00023, complete in this genome)
1) Chorismate <=> Anthranilate. Chorismate + Ammonia <=> Anthranilate + Pyruvate + H2O (R00985, EC 4.1.3.27). Catalysed by anthranilate synthase component I: ABD05_08245; anthranilate synthase component II: ABD05_08240. Alternatively: Chorismate + L-Glutamine <=> Anthranilate + Pyruvate + L-Glutamate (R00986, EC 4.1.3.27). Catalysed by anthranilate synthase component I: ABD05_08245; anthranilate synthase component II: ABD05_08240.
2) Anthranilate <=> N-(5-Phospho-D-ribosyl)anthranilate. N-(5-Phospho-D-ribosyl)anthranilate + Diphosphate <=> Anthranilate + 5-Phospho-alpha-D-ribose 1-diphosphate (R01073, EC 2.4.2.18). Catalysed by anthranilate phosphoribosyltransferase: trpD (ABD05_08235).
3) N-(5-Phospho-D-ribosyl)anthranilate <=> 1-(2-Carboxyphenylamino)-1-deoxy-D-ribulose 5-phosphate (R03509, EC 5.3.1.24). Catalysed by phosphoribosylanthranilate isomerase: ABD05_16840.
4) 1-(2-Carboxyphenylamino)-1-deoxy-D-ribulose 5-phosphate <=> Indoleglycerol phosphate. 1-(2-Carboxyphenylamino)-1-deoxy-D-ribulose 5-phosphate <=> Indoleglycerol phosphate + CO2 + H2O (R03508, EC 4.1.1.48). Catalysed by indole-3-glycerol phosphate synthase: trpC (ABD05_08230).
5) Indoleglycerol phosphate <=> L-Tryptophan. L-Serine + Indoleglycerol phosphate <=> L-Tryptophan + D-Glyceraldehyde 3-phosphate + H2O (R02722, EC 4.2.1.20). Catalysed by tryptophan synthase alpha chain: ABD05_16825; tryptophan synthase beta chain: ABD05_16835.

Glyoxylate cycle (module M00012, complete in this genome)
1) Acetyl-CoA + Oxaloacetate <=> Citrate. Citrate + CoA <=> Acetyl-CoA + H2O + Oxaloacetate (R00351, EC 2.3.3.1, 2.3.3.5). Catalysed by citrate synthase: ABD05_02720, gltA (ABD05_16940); 2-methylcitrate synthase: ABD05_22195.
2) Citrate <=> cis-Aconitate. Citrate <=> cis-Aconitate + H2O (R01325, EC 4.2.1.3). Catalysed by aconitate hydratase: acnA (ABD05_16995); aconitate hydratase 2 / 2-methylisocitrate dehydratase: ABD05_26465.
3) cis-Aconitate <=> Isocitrate. Isocitrate <=> cis-Aconitate + H2O (R01900, EC 4.2.1.3). Catalysed by aconitate hydratase: acnA; aconitate hydratase 2 / 2-methylisocitrate dehydratase: ABD05_26465.
4) Isocitrate <=> Glyoxylate. Isocitrate <=> Succinate + Glyoxylate (R00479, EC 4.1.3.1). Catalysed by isocitrate/methylisocitrate lyase: ABD05_00140, ABD05_24105.
5) Acetyl-CoA + Glyoxylate <=> (S)-Malate. (S)-Malate + CoA <=> Acetyl-CoA + H2O + Glyoxylate (R00472, EC 2.3.3.9). Catalysed by malate synthase: ABD05_00160, ABD05_21525.
6) (S)-Malate <=> Oxaloacetate. (S)-Malate + NAD+ <=> Oxaloacetate + NADH + H+ (R00342, EC 1.1.1.37). Catalysed by malate dehydrogenase: ABD05_16975.

Threonine biosynthesis, aspartate => homoserine => threonine (module M00018, complete in this genome)
1) L-Aspartate <=> 4-Phospho-L-aspartate. ATP + L-Aspartate <=> ADP + 4-Phospho-L-aspartate (R00480, EC 2.7.2.4). Catalysed by aspartate kinase: ABD05_00295.
2) 4-Phospho-L-aspartate <=> L-Aspartate 4-semialdehyde. L-Aspartate 4-semialdehyde + Orthophosphate + NADP+ <=> 4-Phospho-L-aspartate + NADPH + H+ (R02291, EC 1.2.1.11). Catalysed by aspartate-semialdehyde dehydrogenase: ABD05_16860.
3) L-Aspartate 4-semialdehyde <=> L-Homoserine. L-Homoserine + NAD+ <=> L-Aspartate 4-semialdehyde + NADH + H+ (R01773, EC 1.1.1.3). Catalysed by homoserine dehydrogenase: ABD05_15430. Alternatively: L-Homoserine + NADP+ <=> L-Aspartate 4-semialdehyde + NADPH + H+ (R01775, EC 1.1.1.3). Catalysed by homoserine dehydrogenase: ABD05_15430.
4) L-Homoserine <=> O-Phospho-L-homoserine. ATP + L-Homoserine <=> ADP + O-Phospho-L-homoserine (R01771, EC 2.7.1.39). Catalysed by homoserine kinase type II: ABD05_17310.
5) O-Phospho-L-homoserine <=> L-Threonine. O-Phospho-L-homoserine + H2O <=> L-Threonine + Orthophosphate (R01466, EC 4.2.3.1). Catalysed by threonine synthase: ABD05_15425.

Lycopene biosynthesis, geranylgeranyl-PP => lycopene (module M00097, complete in this genome)
1) Geranylgeranyl diphosphate <=> Prephytoene diphosphate. 2 Geranylgeranyl diphosphate <=> Diphosphate + Prephytoene diphosphate (R02065, EC 2.5.1.32). Catalysed by 15-cis-phytoene synthase: ABD05_15880.
2) Prephytoene diphosphate <=> 15-cis-Phytoene. Prephytoene diphosphate <=> Diphosphate + 15-cis-Phytoene (R04218, EC 2.5.1.32). Catalysed by 15-cis-phytoene synthase: ABD05_15880.
3) 15-cis-Phytoene <=> 15,9'-dicis-Phytofluene. Reaction R09653. No gene is listed for this step.
4) 15,9'-dicis-Phytofluene <=> 9,15,9'-tricis-zeta-Carotene. Reaction R09654. No gene is listed for this step.
5) 9,15,9'-tricis-zeta-Carotene <=> 9,9'-dicis-zeta-Carotene. Reaction R09655. No gene is listed for this step.
6) 9,9'-dicis-zeta-Carotene <=> 7,9,9'-tricis-Neurosporene. Reaction R09656. No gene is listed for this step.
7) 7,9,9'-tricis-Neurosporene <=> 7,9,7',9'-tetracis-Lycopene. Reaction R09658. No gene is listed for this step.
8) 7,9,7',9'-tetracis-Lycopene <=> Lycopene. Reaction R07512. No gene is listed for this step.
9) From the product of step 2: 15-cis-Phytoene <=> all-trans-Phytofluene. 15-cis-Phytoene + Acceptor <=> all-trans-Phytofluene + Reduced acceptor (R09692, EC 1.3.99.28, 1.3.99.29, 1.3.99.31). Catalysed by phytoene desaturase: ABD05_25940.
10) all-trans-Phytofluene <=> all-trans-zeta-Carotene. all-trans-Phytofluene + Acceptor <=> all-trans-zeta-Carotene + Reduced acceptor (R04787, EC 1.3.99.28, 1.3.99.29, 1.3.99.31). Catalysed by phytoene desaturase: ABD05_25940.
11) all-trans-zeta-Carotene <=> all-trans-Neurosporene. all-trans-zeta-Carotene + Reduced acceptor + Oxygen <=> all-trans-Neurosporene + 2 H2O + Acceptor (R04798, EC 1.3.99.26, 1.3.99.28, 1.3.99.31). Catalysed by phytoene desaturase: ABD05_25940.
12) all-trans-Neurosporene <=> Lycopene. all-trans-Neurosporene + Reduced acceptor + Oxygen <=> Lycopene + Acceptor + 2 H2O (R04800, EC 1.3.99.26, 1.3.99.31). Catalysed by phytoene desaturase: ABD05_25940.

Pantothenate biosynthesis, valine/L-aspartate => pantothenate (module M00119, complete in this genome)
1) L-Valine <=> 3-Methyl-2-oxobutanoic acid. Reaction R01214 (ABD05_03205), as in step 5 of module M00019.
2) 3-Methyl-2-oxobutanoic acid <=> 2-Dehydropantoate. 5,10-Methylenetetrahydrofolate + 3-Methyl-2-oxobutanoic acid + H2O <=> Tetrahydrofolate + 2-Dehydropantoate (R01226, EC 2.1.2.11). Catalysed by 3-methyl-2-oxobutanoate hydroxymethyltransferase: panB (ABD05_09340), ABD05_19315.
3) 2-Dehydropantoate <=> (R)-Pantoate. (R)-Pantoate + NADP+ <=> 2-Dehydropantoate + NADPH + H+ (R02472, EC 1.1.1.169). Catalysed by 2-dehydropantoate 2-reductase: ABD05_02745, ABD05_02965, ABD05_15840, ABD05_25600, ABD05_31245, ABD05_32990.
4) New starting compound: L-Aspartate <=> beta-Alanine. L-Aspartate <=> beta-Alanine + CO2 (R00489, EC 4.1.1.11). Catalysed by aspartate 1-decarboxylase: ABD05_02255.
5) (R)-Pantoate + beta-Alanine <=> Pantothenate. ATP + (R)-Pantoate + beta-Alanine <=> AMP + Diphosphate + Pantothenate (R02473, EC 6.3.2.1). Catalysed by pantoate--beta-alanine ligase: ABD05_02250.

Leucine biosynthesis, 2-oxoisovalerate => 2-oxoisocaproate (module M00432, complete in this genome)
1) 3-Methyl-2-oxobutanoic acid + Acetyl-CoA <=> alpha-Isopropylmalate. alpha-Isopropylmalate + CoA <=> Acetyl-CoA + 3-Methyl-2-oxobutanoic acid + H2O (R01213, EC 2.3.3.13). Catalysed by 2-isopropylmalate synthase: ABD05_01330, ABD05_04100, ABD05_20300.
2) alpha-Isopropylmalate <=> (2R,3S)-3-Isopropylmalate. alpha-Isopropylmalate <=> 2-Isopropylmaleate + H2O (R03968, EC 4.2.1.33). Catalysed by 3-isopropylmalate/(R)-2-methylmalate dehydratase large subunit: ABD05_16885; 3-isopropylmalate/(R)-2-methylmalate dehydratase small subunit: ABD05_16875. Then: (2R,3S)-3-Isopropylmalate <=> 2-Isopropylmaleate + H2O (R04001, EC 4.2.1.33). Catalysed by 3-isopropylmalate/(R)-2-methylmalate dehydratase large subunit: ABD05_16885; 3-isopropylmalate/(R)-2-methylmalate dehydratase small subunit: ABD05_16875.
3) (2R,3S)-3-Isopropylmalate => 4-Methyl-2-oxopentanoate. (2R,3S)-3-Isopropylmalate + NAD+ <=> (2S)-2-Isopropyl-3-oxosuccinate + NADH + H+ (R04426, EC 1.1.1.85). Catalysed by 3-isopropylmalate dehydrogenase: ABD05_16870. Then: 4-Methyl-2-oxopentanoate + CO2 <=> (2S)-2-Isopropyl-3-oxosuccinate (R01652). Non-enzymatic.

Pyrrolnitrin biosynthesis, tryptophan => pyrrolnitrin (module M00790, complete in this genome)
1) L-Tryptophan <=> 7-Chloro-L-tryptophan. L-Tryptophan + FADH2 + Cl- + Oxygen + H+ <=> 7-Chloro-L-tryptophan + FAD + 2 H2O (R09570, EC 1.14.19.9). Catalysed by tryptophan 7-halogenase: ABD05_31840.
2) 7-Chloro-L-tryptophan <=> Monodechloroaminopyrrolnitrin. 7-Chloro-L-tryptophan + Oxygen <=> Monodechloroaminopyrrolnitrin + CO2 + 2 H2O (R11105). Catalysed by monodechloroaminopyrrolnitrin synthase: ABD05_31835.
3) Monodechloroaminopyrrolnitrin <=> Aminopyrrolnitrin. Monodechloroaminopyrrolnitrin + FADH2 + Cl- + Oxygen + H+ <=> Aminopyrrolnitrin + FAD + 2 H2O (R11106, EC 1.14.19.-). Catalysed by tetracycline 7-halogenase / FADH2 O2-dependent halogenase: ABD05_31830.
4) Aminopyrrolnitrin <=> Pyrrolnitrin. Aminopyrrolnitrin + 2 NADPH + 2 Oxygen + 2 H+ <=> Pyrrolnitrin + 2 NADP+ + 2 H2O (R11107, EC 1.14.13.-). Catalysed by aminopyrrolnitrin oxygenase: ABD05_31825.

dTDP-L-Rha biosynthesis, Glc-1P => dTDP-L-Rha (module M00793, complete in this genome)
1) D-Glucose 1-phosphate <=> dTDP-glucose. dTTP + D-Glucose 1-phosphate <=> Diphosphate + dTDP-glucose (R02328, EC 2.7.7.24). Catalysed by glucose-1-phosphate thymidylyltransferase: ABD05_09990, ABD05_31565.
2) dTDP-glucose <=> dTDP-4-oxo-6-deoxy-D-glucose. dTDP-glucose <=> dTDP-4-oxo-6-deoxy-D-glucose + H2O (R06513, EC 4.2.1.46). Catalysed by dTDP-glucose 4,6-dehydratase: ABD05_09985, ABD05_31550.
3) dTDP-4-oxo-6-deoxy-D-glucose <=> dTDP-4-dehydro-beta-L-rhamnose (R06514, EC 5.1.3.13). Catalysed by dTDP-4-dehydrorhamnose 3,5-epimerase: ABD05_09995, ABD05_31560.
4) dTDP-4-dehydro-beta-L-rhamnose <=> dTDP-L-rhamnose. dTDP-L-rhamnose + NADP+ <=> dTDP-4-dehydro-beta-L-rhamnose + NADPH + H+ (R02777, EC 1.1.1.133). Catalysed by dTDP-4-dehydrorhamnose reductase: ABD05_10000, ABD05_31555, ABD05_34180.

Phenylalanine biosynthesis, chorismate => phenylpyruvate => phenylalanine (module M00024, complete in this genome)
1) Chorismate <=> Prephenate (R01715, EC 5.4.99.5). Catalysed by chorismate mutase: ABD05_10620; chorismate mutase / prephenate dehydratase: ABD05_10825, ABD05_24825.
2) Prephenate <=> Phenylpyruvate. Prephenate <=> Phenylpyruvate + H2O + CO2 (R01373, EC 4.2.1.51, 4.2.1.91). Catalysed by cyclohexadienyl dehydratase: ABD05_06570; chorismate mutase / prephenate dehydratase: ABD05_10825, ABD05_24825.
3) Phenylpyruvate <=> L-Phenylalanine. L-Phenylalanine + 2-Oxoglutarate <=> Phenylpyruvate + L-Glutamate (R00694, EC 2.6.1.57, 2.6.1.9). Catalysed by histidinol-phosphate aminotransferase: ABD05_04065, ABD05_07790, ABD05_33850; aromatic-amino-acid transaminase: ABD05_01065, ABD05_28760.

Cysteine biosynthesis, serine => cysteine (module M00021, complete in this genome)
1) L-Serine <=> O-Acetyl-L-serine. L-Serine + Acetyl-CoA <=> O-Acetyl-L-serine + CoA (R00586, EC 2.3.1.30). Catalysed by serine O-acetyltransferase: ABD05_00340, ABD05_19070, ABD05_21140.
2) O-Acetyl-L-serine + Hydrogen sulfide <=> L-Cysteine. O-Acetyl-L-serine + Hydrogen sulfide <=> L-Cysteine + Acetate (R00897, EC 2.5.1.47). Catalysed by cysteine synthase: ABD05_14630.

C5 isoprenoid biosynthesis, non-mevalonate pathway (module M00096, partly present)
1) D-Glyceraldehyde 3-phosphate + Pyruvate <=> 1-Deoxy-D-xylulose 5-phosphate. Pyruvate + D-Glyceraldehyde 3-phosphate <=> 1-Deoxy-D-xylulose 5-phosphate + CO2 (R05636, EC 2.2.1.7). Catalysed by 1-deoxy-D-xylulose-5-phosphate synthase: ABD05_17250.
2) 1-Deoxy-D-xylulose 5-phosphate <=> 2-C-Methyl-D-erythritol 4-phosphate. 2-C-Methyl-D-erythritol 4-phosphate + NADP+ <=> 1-Deoxy-D-xylulose 5-phosphate + NADPH + H+ (R05688, EC 1.1.1.267). Catalysed by 1-deoxy-D-xylulose-5-phosphate reductoisomerase: ABD05_16260.
3) 2-C-Methyl-D-erythritol 4-phosphate <=> 4-(Cytidine 5'-diphospho)-2-C-methyl-D-erythritol. 2-C-Methyl-D-erythritol 4-phosphate + CTP <=> 4-(Cytidine 5'-diphospho)-2-C-methyl-D-erythritol + Diphosphate (R05633, EC 2.7.7.60). Catalysed by 2-C-methyl-D-erythritol 4-phosphate cytidylyltransferase: ABD05_15925.
4) 4-(Cytidine 5'-diphospho)-2-C-methyl-D-erythritol <=> 2-Phospho-4-(cytidine 5'-diphospho)-2-C-methyl-D-erythritol. 4-(Cytidine 5'-diphospho)-2-C-methyl-D-erythritol + ATP <=> 2-Phospho-4-(cytidine 5'-diphospho)-2-C-methyl-D-erythritol + ADP (R05634, EC 2.7.1.148). Catalysed by 4-diphosphocytidyl-2-C-methyl-D-erythritol kinase: ipk (ABD05_04040).
5) 2-Phospho-4-(cytidine 5'-diphospho)-2-C-methyl-D-erythritol <=> 2-C-Methyl-D-erythritol 2,4-cyclodiphosphate. 2-Phospho-4-(cytidine 5'-diphospho)-2-C-methyl-D-erythritol <=> 2-C-Methyl-D-erythritol 2,4-cyclodiphosphate + CMP (R05637, EC 4.6.1.12). Catalysed by 2-C-methyl-D-erythritol 2,4-cyclodiphosphate synthase: ABD05_15920.
6) 2-C-Methyl-D-erythritol 2,4-cyclodiphosphate <=> 1-Hydroxy-2-methyl-2-butenyl 4-diphosphate. 2-C-Methyl-D-erythritol 2,4-cyclodiphosphate + 2 Reduced ferredoxin <=> 1-Hydroxy-2-methyl-2-butenyl 4-diphosphate + H2O + 2 Oxidized ferredoxin (R08689, EC 1.17.7.1). Catalysed by (E)-4-hydroxy-3-methylbut-2-enyl-diphosphate synthase: ispG (ABD05_15240). Alternatively: 1-Hydroxy-2-methyl-2-butenyl 4-diphosphate + H2O + Oxidized flavodoxin <=> 2-C-Methyl-D-erythritol 2,4-cyclodiphosphate + Reduced flavodoxin (R10859, EC 1.17.7.3). Catalysed by (E)-4-hydroxy-3-methylbut-2-enyl-diphosphate synthase: ispG.
7) 1-Hydroxy-2-methyl-2-butenyl 4-diphosphate <=> Isopentenyl diphosphate. 1-Hydroxy-2-methyl-2-butenyl 4-diphosphate + 2 Reduced ferredoxin + 2 H+ <=> Isopentenyl diphosphate + 2 Oxidized ferredoxin + H2O (R05884, EC 1.17.7.4). Catalysed by 4-hydroxy-3-methylbut-2-en-1-yl diphosphate reductase: ispH (ABD05_02545), ABD05_22020.
8) Isopentenyl diphosphate <=> Dimethylallyl diphosphate. Reaction R01123. No gene is listed for this step.

Lysine biosynthesis, DAP aminotransferase pathway, aspartate => lysine (module M00527, partly present)
1) L-Aspartate <=> 4-Phospho-L-aspartate. Reaction R00480 (ABD05_00295), as in step 1 of module M00018.
2) 4-Phospho-L-aspartate <=> L-Aspartate 4-semialdehyde. Reaction R02291 (ABD05_16860), as in step 2 of module M00018.
